A KEGG organism pathway
Organism: Corynebacterium pseudotuberculosis 31 (Prokaryotes > Bacteria > Actinomycetota > Corynebacterium)
The steps and any description are KEGG's general ones. This genome's genes are matched to them by orthology.

Reaction sequence 1 (genes listed for only part of it)
(1) Pyruvate => (R)-2-Methylmalate. Reaction R07399. No gene is listed for this step.
(2) (R)-2-Methylmalate <=> 2-Methylmaleate. (R)-2-Methylmalate <=> 2-Methylmaleate + H2O (R03896, EC 4.2.1.35). Catalysed by 3-isopropylmalate/(R)-2-methylmalate dehydratase large subunit: leuC (CP31_04950); 3-isopropylmalate/(R)-2-methylmalate dehydratase small subunit: leuD (CP31_04955).
(3) 2-Methylmaleate <=> D-erythro-3-Methylmalate. 2-Methylmaleate + H2O <=> D-erythro-3-Methylmalate (R03898, EC 4.2.1.35). Catalysed by 3-isopropylmalate/(R)-2-methylmalate dehydratase large subunit: leuC; 3-isopropylmalate/(R)-2-methylmalate dehydratase small subunit: leuD.
(4) D-erythro-3-Methylmalate <=> 2-Oxobutanoate. 2-Oxobutanoate + CO2 + NADH + H+ <=> D-erythro-3-Methylmalate + NAD+ (R00994, EC 1.1.1.85). Catalysed by 3-isopropylmalate dehydrogenase: CP31_04875.

Further reactions
Pyruvate => (S)-2-Acetolactate. (S)-2-Acetolactate + CO2 <=> 2 Pyruvate (R00226, EC 2.2.1.6). Catalysed by acetolactate synthase I/II/III large subunit: CP31_04840; acetolactate synthase I/III small subunit: ilvN (CP31_04845).
(S)-2-Acetolactate => (R)-Acetoin. (S)-2-Acetolactate <=> (R)-Acetoin + CO2 (R02948, EC 4.1.1.5). Catalysed by acetolactate decarboxylase: budA (CP31_04325).
Itaconyl-CoA <=> Itaconate. Succinyl-CoA + Itaconate <=> Succinate + Itaconyl-CoA (R02407, EC 2.8.3.-). Catalysed by itaconate CoA-transferase: CP31_06235.
(3S)-Citramalyl-CoA <=> Itaconyl-CoA. (3S)-Citramalyl-CoA <=> Itaconyl-CoA + H2O (R02491, EC 4.2.1.56). Catalysed by itaconyl-CoA hydratase: CP31_06230.
(S)-2-Methylmalate <=> (3S)-Citramalyl-CoA. Succinyl-CoA + (S)-2-Methylmalate <=> Succinate + (3S)-Citramalyl-CoA (R03154, EC 2.8.3.22). Catalysed by itaconate CoA-transferase: CP31_06235.

This pathway is C5-Branched dibasic acid metabolism - Corynebacterium pseudotuberculosis 31.
KEGG pathway cop00660
Class: Metabolism > Carbohydrate metabolism
